Fatty acid metabolism in Scheffersomyces stipitis
Subsystem of Pichia stipitis (ModelSEED/ModelSEEDDatabase), a genome-scale metabolic model of Scheffersomyces stipitis. It holds 48 reactions.

1. Docosanoyl-CoA[p]:oxygen 2-oxidoreductase (r228)
   Hexacosanoyl-CoA + Oxygen => trans-Hexacosa-2-enoyl-CoA + H2O2  (p)

2. (S)-3-Hydroxydocosanoyl-CoA hydro-lyase (r895)
   H2O + trans-Hexacosa-2-enoyl-CoA => (S)-3-Hydroxyhexacosanoyl-CoA  (p)

3. (S)-3-Hydroxyhexacosanoyl-CoA:NAD+ oxidoreductase (r55)
   NAD+ + (S)-3-Hydroxyhexacosanoyl-CoA => NADH + H+ + 3-Oxohexacosanoyl-CoA  (p)

4. Docosanoyl-CoA:acetyl-CoA C-acyltransferase (r350)
   CoA + 3-Oxohexacosanoyl-CoA => Acetyl-CoA + Tetracosanoyl-CoA  (p)

5. Docosanoyl-CoA[p]:oxygen 2-oxidoreductase (r229)
   Oxygen + Tetracosanoyl-CoA => H2O2 + trans-Tetracosa-2-enoyl-CoA  (p)

6. (S)-3-Hydroxydocosanoyl-CoA hydro-lyase (r896)
   H2O + trans-Tetracosa-2-enoyl-CoA => (S)-3-Hydroxytetracosanoyl-CoA  (p)

7. (S)-3-Hydroxytetracosanoyl-CoA:NAD+ oxidoreductase (r56)
   NAD+ + (S)-3-Hydroxytetracosanoyl-CoA => NADH + H+ + 3-Oxotetracosanoyl-CoA  (p)

8. Docosanoyl-CoA:acetyl-CoA C-acyltransferase (r351)
   CoA + 3-Oxotetracosanoyl-CoA => Acetyl-CoA + Docosanoyl-CoA  (p)

9. Docosanoyl-CoA[p]:oxygen 2-oxidoreductase (r230)
   Oxygen + Docosanoyl-CoA => H2O2 + trans-Docosa-2-enoyl-CoA  (p)

10. (S)-3-Hydroxydocosanoyl-CoA hydro-lyase (r897)
   H2O + trans-Docosa-2-enoyl-CoA => (S)-3-Hydroxydocosanoyl-CoA  (p)

11. (S)-3-Hydroxydocosanoyl-CoA:NAD+ oxidoreductase (r57)
   NAD+ + (S)-3-Hydroxydocosanoyl-CoA => NADH + H+ + 3-Oxodocosanoyl-CoA  (p)

12. Docosanoyl-CoA:acetyl-CoA C-acyltransferase (r352)
   CoA + 3-Oxodocosanoyl-CoA => Acetyl-CoA + Eicosanoyl-CoA  (p)

13. Eicosanoyl-CoA:oxygen 2-oxidoreductase (r231)
   Oxygen + Eicosanoyl-CoA => H2O2 + trans-Eicosa-2-enoyl-CoA  (p)

14. (S)-3-Hydroxyeicosanoyl-CoA hydro-lyase (r898)
   H2O + trans-Eicosa-2-enoyl-CoA => (S)-3-Hydroxyeicosanoyl-CoA  (p)

15. (S)-3-Hydroxyeicosanoyl-CoA:NAD+ oxidoreductase (r58)
   NAD+ + (S)-3-Hydroxyeicosanoyl-CoA => NADH + H+ + 3-Oxoeicosanoyl-CoA  (p)

16. Eicosanoyl-CoA:acetyl-CoA C-acyltransferase (r353)
   CoA + 3-Oxoeicosanoyl-CoA => Acetyl-CoA + Stearoyl-CoA  (p)

17. Octadecanoyl-CoA:oxygen 2-oxidoreductase (r232)
   Oxygen + Stearoyl-CoA => H2O2 + trans-Octadec-2-enoyl-CoA  (p)

18. (S)-3-Hydroxyoctadecanoyl-CoA hydro-lyase (r899)
   H2O + trans-Octadec-2-enoyl-CoA => (S)-3-Hydroxyoctadecanoyl-CoA  (p)

19. (S)-3-Hydroxyoctadecanoyl-CoA:NAD+ oxidoreductase (r59)
   NAD+ + (S)-3-Hydroxyoctadecanoyl-CoA => NADH + H+ + 3-Oxooctadecanoyl-CoA  (p)

20. Octadecanoyl-CoA:acetyl-CoA C-acyltransferase (r354)
   CoA + 3-Oxooctadecanoyl-CoA => Acetyl-CoA + Palmitoyl-CoA  (p)

21. Palmitoyl-CoA:oxygen 2-oxidoreductase (r222)
   Oxygen + Palmitoyl-CoA => H2O2 + trans-Hexadec-2-enoyl-CoA  (p)

22. (S)-3-Hydroxyhexadecanoyl-CoA hydro-lyase (r890)
   H2O + trans-Hexadec-2-enoyl-CoA => (S)-3-Hydroxyhexadecanoyl-CoA  (p)

23. (S)-3-Hydroxyhexadecanoyl-CoA:NAD+ oxidoreductase (r60)
   NAD+ + (S)-3-Hydroxyhexadecanoyl-CoA => NADH + H+ + 3-Oxopalmitoyl-CoA  (p)

24. myristoyl-CoA:acetylCoA C-myristoyltransferase (r356)
   CoA + 3-Oxopalmitoyl-CoA => Acetyl-CoA + Tetradecanoyl-CoA  (p)

25. Tetradecanoyl-CoA:(acceptor) 2,3-oxidoreductase (r225)
   Oxygen + Tetradecanoyl-CoA => H2O2 + trans-Tetradec-2-enoyl-CoA  (p)

26. (S)-3-Hydroxytetradecanoyl-CoA hydro-lyase (r891)
   H2O + trans-Tetradec-2-enoyl-CoA => (S)-3-Hydroxytetradecanoyl-CoA  (p)

27. (S)-3-Hydroxytetradecanoyl-CoA:NAD+ oxidoreductase (r61)
   NAD+ + (S)-3-Hydroxytetradecanoyl-CoA => NADH + H+ + 3-Oxotetradecanoyl-CoA  (p)

28. Lauroyl-CoA:acetyl-CoA C-acyltransferase (r347)
   CoA + 3-Oxotetradecanoyl-CoA => Acetyl-CoA + Dodecanoyl-CoA  (p)

29. Lauroyl-CoA:(acceptor) 2,3-oxidoreductase (r224)
   Oxygen + Dodecanoyl-CoA => H2O2 + 2-trans-Dodecenoyl-CoA  (p)

30. (S)-3-Hydroxydodecanoyl-CoA hydro-lyase (r889)
   H2O + 2-trans-Dodecenoyl-CoA => (S)-3-Hydroxydodecanoyl-CoA  (p)

31. (S)-3-hydroxydodecanoyl-CoA:NAD+ oxidoreductase (r67)
   NAD+ + (S)-3-Hydroxydodecanoyl-CoA => NADH + H+ + 3-Oxododecanoyl-CoA  (p)

32. Decanoyl-CoA:acetyl-CoA C-acyltransferase (r348)
   CoA + 3-Oxododecanoyl-CoA => Acetyl-CoA + Decanoyl-CoA  (p)

33. Decanoyl-CoA:(acceptor) 2,3-oxidoreductase (r227)
   Oxygen + Decanoyl-CoA => H2O2 + trans-Dec-2-enoyl-CoA  (p)

34. (S)-Hydroxydecanoyl-CoA hydro-lyase (r892)
   H2O + trans-Dec-2-enoyl-CoA => (S)-Hydroxydecanoyl-CoA  (p)

35. (S)-hydroxydecanoyl-CoA:NAD+ oxidoreductase (r62)
   NAD+ + (S)-Hydroxydecanoyl-CoA => NADH + H+ + 3-Oxodecanoyl-CoA  (p)

36. Octanoyl-CoA:acetyl-CoA C-acyltransferase (r346)
   CoA + 3-Oxodecanoyl-CoA => Acetyl-CoA + Octanoyl-CoA  (p)

37. Octanoyl-CoA:oxygen 2-oxidoreductase (r223)
   Oxygen + Octanoyl-CoA => H2O2 + trans-Oct-2-enoyl-CoA  (p)

38. (S)-Hydroxyoctanoyl-CoA hydro-lyase (r893)
   H2O + trans-Oct-2-enoyl-CoA => (S)-Hydroxyoctanoyl-CoA  (p)

39. (S)-hydroxyoctanoyl-CoA:NAD+ oxidoreductase (r68)
   NAD+ + (S)-Hydroxyoctanoyl-CoA => NADH + H+ + 3-Oxooctanoyl-CoA  (p)

40. Hexanoyl-CoA:acetyl-CoA C-acyltransferase (r349)
   CoA + 3-Oxooctanoyl-CoA => Acetyl-CoA + Hexanoyl-CoA  (p)

41. Hexanoyl-CoA:(acceptor) 2,3-oxidoreductase (r226)
   Oxygen + Hexanoyl-CoA => H2O2 + trans-Hex-2-enoyl-CoA  (p)

42. (S)-Hydroxyhexanoyl-CoA hydro-lyase (r894)
   H2O + trans-Hex-2-enoyl-CoA => (S)-Hydroxyhexanoyl-CoA  (p)

43. (S)-hydroxyhexanoyl-CoA:NAD+ oxidoreductase (r63)
   NAD+ + (S)-Hydroxyhexanoyl-CoA => NADH + H+ + 3-Oxohexanoyl-CoA  (p)

44. butanoyl-CoA:acetyl-CoA C-butanoyltransferase (r345)
   CoA + 3-Oxohexanoyl-CoA => Acetyl-CoA + Butanoyl-CoA  (p)

45. Butanoyl-CoA:oxygen 2-oxidoreductase (r221)
   Oxygen + Butanoyl-CoA => H2O2 + Crotonoyl-CoA  (p)

46. (S)-3-Hydroxybutanoyl-CoA hydro-lyase (r900)
   H2O + Crotonoyl-CoA => (S)-3-Hydroxybutanoyl-CoA  (p)

47. (S)-3-Hydroxybutanoyl-CoA:NAD+ oxidoreductase (r64)
   NAD+ + (S)-3-Hydroxybutanoyl-CoA => Acetoacetyl-CoA + NADH + H+  (p)

48. L-Aspartate:2-oxoglutarate aminotransferase (r522)
   L-Aspartate + 2-Oxoglutarate => Oxaloacetate + L-Glutamate  (p)